Pathway: Biosynthesis of secondary metabolites - Corynebacterium crudilactis (part 2 of 2)
KEGG pathway ccjz01110
Organism: Corynebacterium crudilactis (Prokaryotes > Bacteria > Actinomycetota > Corynebacterium)
Projected from a reference pathway through KEGG orthologs, so not all of it need apply to this organism.

## Further reactions
* Oxaloacetate <=> Phosphoenolpyruvate. ITP + Oxaloacetate <=> IDP + Phosphoenolpyruvate + CO2 (R00726, EC 4.1.1.32). Catalysed by phosphoenolpyruvate carboxykinase (GTP): ccrud_13020.
* L-Tyrosine <=> 3-(4-Hydroxyphenyl)pyruvate. L-Tyrosine + 2-Oxoglutarate <=> 3-(4-Hydroxyphenyl)pyruvate + L-Glutamate (R00734, EC 2.6.1.9). Catalysed by histidinol-phosphate aminotransferase: ccrud_01160, ccrud_09190.
* Isopentenyl diphosphate + Geranyl diphosphate <=> 2-cis,6-trans-Farnesyl diphosphate. Geranyl diphosphate + Isopentenyl diphosphate <=> 2-cis,6-trans-Farnesyl diphosphate + Diphosphate (R08528, EC 2.5.1.68). Catalysed by short-chain Z-isoprenyl diphosphate synthase: ccrud_04875.
* Dimethylallyl diphosphate <=> tRNA containing 6-isopentenyladenosine. Dimethylallyl diphosphate + tRNA adenine <=> Diphosphate + tRNA containing 6-isopentenyladenosine (R01122, EC 2.5.1.75). Catalysed by tRNA dimethylallyltransferase: ccrud_08395.
* Dimethylallyl diphosphate <=> 1-Hydroxy-2-methyl-2-butenyl 4-diphosphate. Dimethylallyl diphosphate + 2 Oxidized ferredoxin + H2O <=> 1-Hydroxy-2-methyl-2-butenyl 4-diphosphate + 2 Reduced ferredoxin + 2 H+ (R08210, EC 1.17.7.4). Catalysed by 4-hydroxy-3-methylbut-2-en-1-yl diphosphate reductase: ccrud_05015.
* Menaquinone <=> Menaquinol. Menaquinone + H+ + NADH <=> Menaquinol + NAD+ (R02964, EC 1.6.5.2). Catalysed by NAD(P)H dehydrogenase (quinone): ccrud_06580.
* Phylloquinol <=> Phylloquinone. Phylloquinone + NADH + H+ <=> Phylloquinol + NAD+ (R03816, EC 1.6.5.2). Catalysed by NAD(P)H dehydrogenase (quinone): ccrud_06580.
* Diacetyl <=> (S)-Acetoin. Diacetyl + NADH + H+ <=> (S)-Acetoin + NAD+ (R09078, EC 1.1.1.304). Catalysed by meso-butanediol dehydrogenase / (S,S)-butanediol dehydrogenase / diacetyl reductase: ccrud_12040.
* L-Valine <=> 3-Methyl-2-oxobutanoic acid. L-Valine + Pyruvate <=> 3-Methyl-2-oxobutanoic acid + L-Alanine (R01215, EC 2.6.1.66). Catalysed by alanine-synthesizing transaminase: ccrud_12830.
* 2-Oxoglutarate <=> Succinyl-CoA. 2-Oxoglutarate + CoA + NAD+ <=> Succinyl-CoA + CO2 + NADH + H+ (R08549, EC 1.2.1.105). Catalysed by dihydrolipoyl dehydrogenase: ccrud_01945; multifunctional 2-oxoglutarate metabolism enzyme: kgd (ccrud_05450).
* L-Glutamate <=> 2-Oxoglutarate. 2 L-Glutamate + NADP+ <=> L-Glutamine + 2-Oxoglutarate + NADPH + H+ (R00114, EC 1.4.1.13). Catalysed by glutamate synthase (NADPH) large chain: ccrud_00975; glutamate synthase (NADPH) small chain: gltD (ccrud_00980).
* L-Glutamate <=> L-Glutamyl 5-phosphate. ATP + L-Glutamate <=> ADP + L-Glutamyl 5-phosphate (R00239, EC 2.7.2.11). Catalysed by glutamate 5-kinase: ccrud_10475.
* L-Glutamate <=> N-Acetyl-L-glutamate. Acetyl-CoA + L-Glutamate <=> CoA + N-Acetyl-L-glutamate (R00259, EC 2.3.1.1). Catalysed by glutamate N-acetyltransferase / amino-acid N-acetyltransferase: ccrud_06685; N-acetylglutamate synthase: ccrud_12370.
* N-Acetyl-L-glutamate <=> N-Acetyl-L-glutamate 5-phosphate. ATP + N-Acetyl-L-glutamate <=> ADP + N-Acetyl-L-glutamate 5-phosphate (R02649, EC 2.7.2.8). Catalysed by acetylglutamate kinase: ccrud_06690.
* Uroporphyrinogen I <=> Coproporphyrinogen I. Uroporphyrinogen I <=> Coproporphyrinogen I + 4 CO2 (R04972, EC 4.1.1.37). Catalysed by uroporphyrinogen decarboxylase: ccrud_02265.
* Coproporphyrinogen III <=> Coproporphyrin III. Coproporphyrinogen III + 3 Oxygen <=> Coproporphyrin III + 3 Hydrogen peroxide (R04178, EC 1.3.3.15). Catalysed by protoporphyrinogen/coproporphyrinogen III oxidase: ccrud_02270.
* Protoporphyrin <=> Magnesium protoporphyrin. ATP + Protoporphyrin + Magnesium cation + H2O <=> ADP + Orthophosphate + Magnesium protoporphyrin + 2 H+ (R03877, EC 6.6.1.1). Catalysed by magnesium chelatase subunit I: ccrud_05095, ccrud_08680.
* Heme <=> Heme O. Heme + H2O + trans,trans-Farnesyl diphosphate <=> Heme O + Diphosphate (R07411, EC 2.5.1.141). Catalysed by heme o synthase: ccrud_07605.
* Heme O <=> Heme A. Heme O + H2O + 2 Acceptor <=> Heme A + 2 Reduced acceptor (R07412, EC 1.17.99.9). Catalysed by heme a synthase: ccrud_07595.
* 3-Phospho-D-glycerate <=> 3-Phospho-D-glyceroyl phosphate. ATP + 3-Phospho-D-glycerate <=> ADP + 3-Phospho-D-glyceroyl phosphate (R01512, EC 2.7.2.3). Catalysed by phosphoglycerate kinase: pgk (ccrud_07665).
* 3-Phospho-D-glycerate <=> 3-Phosphonooxypyruvate. 3-Phospho-D-glycerate + NAD+ <=> 3-Phosphonooxypyruvate + NADH + H+ (R01513, EC 1.1.1.95). Catalysed by D-3-phosphoglycerate dehydrogenase / 2-oxoglutarate reductase: ccrud_06135.
* L-Serine <=> Pyruvate. L-Serine <=> Pyruvate + Ammonia (R00220, EC 4.3.1.19). Catalysed by threonine dehydratase: ccrud_09300.
* L-Serine <=> O-Phospho-L-serine. O-Phospho-L-serine + H2O <=> L-Serine + Orthophosphate (R00582, EC 3.1.3.3). Catalysed by phosphoserine phosphatase: ccrud_11330.
* O-Phospho-L-serine <=> 3-Phosphonooxypyruvate. O-Phospho-L-serine + 2-Oxoglutarate <=> 3-Phosphonooxypyruvate + L-Glutamate (R04173, EC 2.6.1.52). Catalysed by phosphoserine aminotransferase: ccrud_04080.
* L-Cystathionine <=> L-Homocysteine. L-Cystathionine + H2O <=> L-Homocysteine + Ammonia + Pyruvate (R01286, EC 4.4.1.13). Catalysed by cysteine-S-conjugate beta-lyase: ccrud_10195.
* L-Homocysteine <=> L-Methionine. 5-Methyltetrahydrofolate + L-Homocysteine <=> Tetrahydrofolate + L-Methionine (R00946, EC 2.1.1.13). Catalysed by 5-methyltetrahydrofolate--homocysteine methyltransferase: ccrud_07315.
* 2-(2'-Methylthio)ethylmalic acid <=> 3-(2'-Methylthio)ethylmalic acid (R08620, EC 4.2.1.170). Catalysed by 3-isopropylmalate/(R)-2-methylmalate dehydratase large subunit: ccrud_06415.
* 2-Oxo-5-methylthiopentanoic acid <=> Homomethionine. 2-Oxo-5-methylthiopentanoic acid + L-Amino acid <=> Homomethionine + 2-Oxo acid (R08622, EC 2.6.1.-). Catalysed by branched-chain amino acid aminotransferase: ccrud_09700.
* L-Homocysteine <=> L-Methionine. 5-Methyltetrahydropteroyltri-L-glutamate + L-Homocysteine <=> Tetrahydropteroyltri-L-glutamate + L-Methionine (R04405, EC 2.1.1.14). Catalysed by 5-methyltetrahydropteroyltriglutamate--homocysteine methyltransferase: ccrud_05500, ccrud_09310.
* D-Glycerate <=> 2-Phospho-D-glycerate. D-Glycerate + ATP <=> 2-Phospho-D-glycerate + ADP (R08572, EC 2.7.1.165). Catalysed by glycerate 2-kinase: ccrud_08150, ccrud_09100.
* 2-Phospho-D-glycerate <=> Phosphoenolpyruvate. 2-Phospho-D-glycerate <=> Phosphoenolpyruvate + H2O (R00658, EC 4.2.1.11). Catalysed by enolase 1/2/3: ccrud_04810.
* 2-Phospho-D-glycerate <=> 3-Phospho-D-glycerate (R01518, EC 5.4.2.11). Catalysed by 2,3-bisphosphoglycerate-dependent phosphoglycerate mutase: ccrud_02115.
* Ammonia <=> L-Glutamine. L-Glutamine + H2O <=> L-Glutamate + Ammonia (R00256, EC 3.5.1.2, 6.3.5.5). Catalysed by glutaminase: ccrud_11140; carbamoyl-phosphate synthase large subunit: ccrud_01850, ccrud_07775; carbamoyl-phosphate synthase small subunit: ccrud_07780; phosphoribosylformylglycinamidine synthase subunit PurQ / glutaminase: ccrud_11675.
* L-Proline <=> (S)-1-Pyrroline-5-carboxylate. L-Proline + NAD+ <=> (S)-1-Pyrroline-5-carboxylate + NADH + H+ (R01248, EC 1.5.1.2). Catalysed by pyrroline-5-carboxylate reductase: ccrud_02155.
* L-Proline <=> (S)-1-Pyrroline-5-carboxylate. L-Proline + NADP+ <=> (S)-1-Pyrroline-5-carboxylate + NADPH + H+ (R01251, EC 1.5.1.2). Catalysed by pyrroline-5-carboxylate reductase: ccrud_02155.
* L-Proline <=> (S)-1-Pyrroline-5-carboxylate. L-Proline + Quinone <=> (S)-1-Pyrroline-5-carboxylate + Hydroquinone (R01253, EC 1.5.5.2). Catalysed by RHH-type transcriptional regulator, proline utilization regulon repressor / proline dehydrogenase / delta 1-pyrroline-5-carboxylate dehydrogenase: ccrud_00560.
* ATP + Glycerol <=> ADP + sn-Glycerol 3-phosphate (R00847, EC 2.7.1.30). Catalysed by glycerol kinase: ccrud_13155.
* Links sn-Glycerol 3-phosphate and Glycerol. sn-Glycerol 3-phosphate + H2O <=> Glycerol + Orthophosphate (R00841, EC 3.1.3.21). Catalysed by glycerol-1-phosphatase: ccrud_06765.
* Links D-Glyceraldehyde and D-Glycerate. D-Glyceraldehyde + NAD+ + H2O <=> D-Glycerate + NADH + H+ (R01752, EC 1.2.1.3). Catalysed by aldehyde dehydrogenase (NAD+): ccrud_02785, ccrud_11055.
* Links Triacylglycerol and 1,2-Diacyl-sn-glycerol. Triacylglycerol + H2O <=> 1,2-Diacyl-sn-glycerol + Fatty acid (R02250, EC 3.1.1.3). Catalysed by triacylglycerol lipase: ccrud_00445, ccrud_00450.
* Phosphatidate <=> CDP-diacylglycerol. CTP + Phosphatidate <=> Diphosphate + CDP-diacylglycerol (R01799, EC 2.7.7.41). Catalysed by phosphatidate cytidylyltransferase: ccrud_08800.
* Phosphatidate <=> 1-Acyl-sn-glycerol 3-phosphate. Phosphatidate + CoA <=> 1-Acyl-sn-glycerol 3-phosphate + Acyl-CoA (R02241, EC 2.3.1.51). Catalysed by 1-acyl-sn-glycerol-3-phosphate acyltransferase: ccrud_09575.
* Links Triacylglycerol and 1,2-Diacyl-sn-glycerol. Triacylglycerol + CoA <=> 1,2-Diacyl-sn-glycerol + Acyl-CoA (R02251, EC 2.3.1.20). Catalysed by diacylglycerol O-acyltransferase / trehalose O-mycolyltransferase / mycolyltransferase Ag85: ccrud_13100.
* ADP <=> ATP. ATP + NDP <=> ADP + Nucleoside triphosphate (R00331, EC 2.7.4.6). Catalysed by nucleoside-diphosphate kinase: ccrud_10535.
* L-Glutamate 5-semialdehyde <=> L-Glutamyl 5-phosphate. L-Glutamate 5-semialdehyde + Orthophosphate + NADP+ <=> L-Glutamyl 5-phosphate + NADPH + H+ (R03313, EC 1.2.1.41). Catalysed by glutamate-5-semialdehyde dehydrogenase: ccrud_10465.
* N-Acetyl-L-glutamate 5-semialdehyde <=> N-Acetyl-L-glutamate 5-phosphate. N-Acetyl-L-glutamate 5-semialdehyde + Orthophosphate + NADP+ <=> N-Acetyl-L-glutamate 5-phosphate + NADPH + H+ (R03443, EC 1.2.1.38). Catalysed by N-acetyl-gamma-glutamyl-phosphate reductase: ccrud_06680.
* S-Adenosylmethioninamine + Putrescine <=> Spermidine. S-Adenosylmethioninamine + Putrescine <=> 5'-Methylthioadenosine + Spermidine (R01920, EC 2.5.1.16). Catalysed by spermidine synthase: ccrud_12170.
* sn-Glycerol 3-phosphate <=> Glycerone phosphate. sn-Glycerol 3-phosphate + NAD+ <=> Glycerone phosphate + NADH + H+ (R00842, EC 1.1.1.94). Catalysed by glycerol-3-phosphate dehydrogenase (NAD(P)+): ccrud_06440.
* sn-Glycerol 3-phosphate <=> Glycerone phosphate. sn-Glycerol 3-phosphate + NADP+ <=> Glycerone phosphate + NADPH + H+ (R00844, EC 1.1.1.94). Catalysed by glycerol-3-phosphate dehydrogenase (NAD(P)+): ccrud_06440.
* sn-Glycerol 3-phosphate <=> Glycerone phosphate. sn-Glycerol 3-phosphate + FAD <=> Glycerone phosphate + FADH2 (R00848, EC 1.1.5.3). Catalysed by glycerol-3-phosphate dehydrogenase: ccrud_07960.
* D-Ribulose 5-phosphate <=> D-Xylulose 5-phosphate (R01529, EC 5.1.3.1). Catalysed by ribulose-phosphate 3-epimerase: ccrud_07720.
* 2-Polyprenyl-6-methoxy-1,4-benzoquinone <=> 2-Polyprenyl-3-methyl-6-methoxy-1,4-benzoquinone. 2-Polyprenyl-6-methoxy-1,4-benzoquinone + S-Adenosyl-L-methionine <=> 2-Polyprenyl-3-methyl-6-methoxy-1,4-benzoquinone + S-Adenosyl-L-homocysteine (R08774). Catalysed by demethylmenaquinone methyltransferase / 2-methoxy-6-polyprenyl-1,4-benzoquinol methylase: ccrud_02450.
* D-Fructose 6-phosphate <=> D-Fructose 1,6-bisphosphate. ATP + D-Fructose 6-phosphate <=> ADP + D-Fructose 1,6-bisphosphate (R00756, EC 2.7.1.11). Catalysed by ATP-dependent phosphofructokinase / diphosphate-dependent phosphofructokinase: ccrud_06010.
* D-Fructose 1,6-bisphosphate <=> Glycerone phosphate + D-Glyceraldehyde 3-phosphate (R01068, EC 4.1.2.13). Catalysed by fructose-bisphosphate aldolase, class II: ccrud_12490.
* D-Glyceraldehyde 3-phosphate <=> Glycerone phosphate (R01015, EC 5.3.1.1). Catalysed by triosephosphate isomerase (TIM): ccrud_07660.
* D-Glyceraldehyde 3-phosphate <=> 3-Phospho-D-glyceroyl phosphate. D-Glyceraldehyde 3-phosphate + Orthophosphate + NAD+ <=> 3-Phospho-D-glyceroyl phosphate + NADH + H+ (R01061, EC 1.2.1.12). Catalysed by glyceraldehyde 3-phosphate dehydrogenase (phosphorylating): ccrud_04635, ccrud_07670.
* D-Glyceraldehyde 3-phosphate + D-Fructose 6-phosphate <=> D-Erythrose 4-phosphate + D-Xylulose 5-phosphate. D-Fructose 6-phosphate + D-Glyceraldehyde 3-phosphate <=> D-Erythrose 4-phosphate + D-Xylulose 5-phosphate (R01067, EC 2.2.1.1). Catalysed by transketolase: ccrud_07610.
* D-Glyceraldehyde 3-phosphate + Sedoheptulose 7-phosphate <=> D-Xylulose 5-phosphate + D-Ribose 5-phosphate. Sedoheptulose 7-phosphate + D-Glyceraldehyde 3-phosphate <=> D-Ribose 5-phosphate + D-Xylulose 5-phosphate (R01641, EC 2.2.1.1). Catalysed by transketolase: ccrud_07610.
* D-Ribose 5-phosphate <=> 5-Phospho-alpha-D-ribose 1-diphosphate. ATP + D-Ribose 5-phosphate <=> AMP + 5-Phospho-alpha-D-ribose 1-diphosphate (R01049, EC 2.7.6.1). Catalysed by ribose-phosphate pyrophosphokinase: ccrud_04665.
* D-Ribose 5-phosphate <=> D-Ribulose 5-phosphate (R01056, EC 5.3.1.6). Catalysed by ribose 5-phosphate isomerase B: ccrud_04435, ccrud_10770.
* D-Glyceraldehyde 3-phosphate + Sedoheptulose 7-phosphate <=> D-Erythrose 4-phosphate + D-Fructose 6-phosphate. Sedoheptulose 7-phosphate + D-Glyceraldehyde 3-phosphate <=> D-Erythrose 4-phosphate + D-Fructose 6-phosphate (R08575, EC 2.2.1.2). Catalysed by transaldolase: ccrud_07615.
* D-Fructose 6-phosphate <=> D-Fructose 1,6-bisphosphate. D-Fructose 1,6-bisphosphate + H2O <=> D-Fructose 6-phosphate + Orthophosphate (R00762, EC 3.1.3.11). Catalysed by fructose-1,6-bisphosphatase II: ccrud_04985.
* D-Fructose 6-phosphate <=> D-Fructose 1,6-bisphosphate. Diphosphate + D-Fructose 6-phosphate <=> Orthophosphate + D-Fructose 1,6-bisphosphate (R00764, EC 2.7.1.90). Catalysed by ATP-dependent phosphofructokinase / diphosphate-dependent phosphofructokinase: ccrud_06010.
* 2-Oxoadipate <=> Glutaryl-CoA. 2-Oxoadipate + CoA + NAD+ <=> Glutaryl-CoA + CO2 + NADH + H+ (R01933, EC 1.2.1.-). Catalysed by dihydrolipoyl dehydrogenase: ccrud_01945.
* Glutaryl-CoA <=> Crotonoyl-CoA. Glutaryl-CoA + Electron-transferring flavoprotein <=> Crotonoyl-CoA + Reduced electron-transferring flavoprotein + CO2 (R02488, EC 1.3.8.6). Catalysed by glutaryl-CoA dehydrogenase: ccrud_01485.
* Indole <=> L-Tryptophan. L-Serine + Indole <=> L-Tryptophan + H2O (R00674, EC 4.2.1.20). Catalysed by tryptophan synthase alpha chain: ccrud_13710; tryptophan synthase beta chain: ccrud_13705.
* meso-2,6-Diaminoheptanedioate <=> L-2-Amino-6-oxoheptanedioate. meso-2,6-Diaminoheptanedioate + NADP+ + H2O <=> L-2-Amino-6-oxoheptanedioate + Ammonia + NADPH + H+ (R02755, EC 1.4.1.16). Catalysed by diaminopimelate dehydrogenase: ccrud_11815.
* Propanoyl-CoA <=> (S)-Methylmalonyl-CoA. ATP + Propanoyl-CoA + HCO3- <=> ADP + Orthophosphate + (S)-Methylmalonyl-CoA (R01859, EC 6.4.1.3). Catalysed by acetyl-CoA/propionyl-CoA/long-chain acyl-CoA carboxylase, biotin carboxylase, biotin carboxyl carrier protein: ccrud_03450; propionyl-CoA/long-chain acyl-CoA carboxylase carboxyl transferase subunit: ccrud_03485, ccrud_03490; acyl-CoA carboxylase epsilon subunit: ccrud_03480.
* Prephenate <=> 3-(4-Hydroxyphenyl)pyruvate. Prephenate + NAD+ <=> 3-(4-Hydroxyphenyl)pyruvate + CO2 + NADH + H+ (R01728, EC 1.3.1.12). Catalysed by prephenate dehydrogenase: ccrud_01190.
* Isocitrate <=> Oxalosuccinate. Isocitrate + NADP+ <=> Oxalosuccinate + NADPH + H+ (R01899, EC 1.1.1.42). Catalysed by isocitrate dehydrogenase: ccrud_03300.
* Oxalosuccinate <=> 2-Oxoglutarate. Oxalosuccinate <=> 2-Oxoglutarate + CO2 (R00268, EC 1.1.1.42). Catalysed by isocitrate dehydrogenase: ccrud_03300.
* (S)-Malate <=> Oxaloacetate. (S)-Malate + Quinone <=> Oxaloacetate + Hydroquinone (R00361, EC 1.1.5.4). Catalysed by malate dehydrogenase (quinone): ccrud_08700.
* (S)-Malate <=> Fumarate. (S)-Malate <=> Fumarate + H2O (R01082, EC 4.2.1.2). Catalysed by fumarate hydratase, class II: aspA (ccrud_04955).
* D-Glucose 1-phosphate <=> alpha-D-Glucose 6-phosphate (R00959, EC 5.4.2.2). Catalysed by phosphoglucomutase: ccrud_11405.
* alpha-D-Glucose 6-phosphate <=> beta-D-Glucose 6-phosphate (R02739, EC 5.1.3.15, 5.3.1.9). Catalysed by glucose-6-phosphate 1-epimerase: ccrud_10330; glucose-6-phosphate isomerase: ccrud_04200.
* beta-D-Glucose 6-phosphate <=> D-Glucono-1,5-lactone 6-phosphate. beta-D-Glucose 6-phosphate + NADP+ <=> D-Glucono-1,5-lactone 6-phosphate + NADPH + H+ (R02736, EC 1.1.1.363, 1.1.1.49). Catalysed by glucose-6-phosphate 1-dehydrogenase: ccrud_07620.
* D-Glucono-1,5-lactone 6-phosphate <=> 6-Phospho-D-gluconate. D-Glucono-1,5-lactone 6-phosphate + H2O <=> 6-Phospho-D-gluconate (R02035, EC 3.1.1.31). Catalysed by 6-phosphogluconolactonase: ccrud_07630.
* 6-Phospho-D-gluconate <=> D-Ribulose 5-phosphate. 6-Phospho-D-gluconate + NADP+ <=> D-Ribulose 5-phosphate + CO2 + NADPH + H+ (R01528, EC 1.1.1.44). Catalysed by 6-phosphogluconate dehydrogenase: ccrud_07035.
* 6-Phospho-D-gluconate <=> D-Ribulose 5-phosphate. 6-Phospho-D-gluconate + NAD+ <=> D-Ribulose 5-phosphate + CO2 + NADH + H+ (R10221, EC 1.1.1.343). Catalysed by 6-phosphogluconate dehydrogenase: ccrud_07035.
* beta-D-Glucose 6-phosphate <=> D-Glucono-1,5-lactone 6-phosphate. beta-D-Glucose 6-phosphate + NAD+ <=> D-Glucono-1,5-lactone 6-phosphate + NADH + H+ (R10907, EC 1.1.1.363). Catalysed by glucose-6-phosphate 1-dehydrogenase: ccrud_07620.
* alpha-D-Glucose 6-phosphate <=> beta-D-Fructose 6-phosphate (R02740, EC 5.3.1.9). Catalysed by glucose-6-phosphate isomerase: ccrud_04200.
* alpha-D-Glucose 6-phosphate <=> D-Fructose 6-phosphate (R13199, EC 5.3.1.9). Catalysed by glucose-6-phosphate isomerase: ccrud_04200.
* D-Glucose 1-phosphate <=> D-Glucose 6-phosphate (R08639, EC 5.4.2.2). Catalysed by phosphoglucomutase: ccrud_11405.
* D-Glucose 6-phosphate <=> D-Glucose. ATP + D-Glucose <=> ADP + D-Glucose 6-phosphate (R00299, EC 2.7.1.2). Catalysed by glucokinase: ccrud_09580, ccrud_11940.
* D-Gluconic acid <=> 6-Phospho-D-gluconate. ATP + D-Gluconic acid <=> ADP + 6-Phospho-D-gluconate (R01737, EC 2.7.1.12). Catalysed by gluconokinase: ccrud_11165; gluconokinase: ccrud_13590.
* D-Glucose 6-phosphate <=> D-Fructose 6-phosphate (R00771, EC 5.3.1.9). Catalysed by glucose-6-phosphate isomerase: ccrud_04200.
* D-Glucose 6-phosphate <=> 1D-myo-Inositol 3-phosphate (R07324, EC 5.5.1.4). Catalysed by myo-inositol-1-phosphate synthase: ccrud_13545.
* 1D-myo-Inositol 3-phosphate <=> myo-Inositol. 1D-myo-Inositol 3-phosphate + H2O <=> myo-Inositol + Orthophosphate (R01187, EC 3.1.3.25). Catalysed by myo-inositol-1(or 4)-monophosphatase: ccrud_08220, ccrud_09160.
* myo-Inositol <=> 2,4,6/3,5-Pentahydroxycyclohexanone. myo-Inositol + NAD+ <=> 2,4,6/3,5-Pentahydroxycyclohexanone + NADH + H+ (R01183, EC 1.1.1.18). Catalysed by myo-inositol 2-dehydrogenase / D-chiro-inositol 1-dehydrogenase: ccrud_00855.
* Starch <=> D-Glucose 1-phosphate. Starch + Orthophosphate <=> Amylose + D-Glucose 1-phosphate (R02111, EC 2.4.1.1). Catalysed by glycogen phosphorylase: ccrud_09120; 4-alpha-glucanotransferase: ccrud_10140.
* Starch <=> Maltose + Dextrin. Starch <=> Dextrin + Maltose (R02112, EC 3.2.1.1). Catalysed by maltose alpha-D-glucosyltransferase / alpha-amylase: ccrud_10165.
* Maltodextrin <=> Maltose. Maltodextrin + H2O <=> Maltose (R11262, EC 3.2.1.1). Catalysed by maltose alpha-D-glucosyltransferase / alpha-amylase: ccrud_10165.
* L-Homoserine <=> O-Succinyl-L-homoserine. Succinyl-CoA + L-Homoserine <=> CoA + O-Succinyl-L-homoserine (R01777, EC 2.3.1.46). Catalysed by homoserine O-acetyltransferase/O-succinyltransferase: ccrud_03280.
* O-Succinyl-L-homoserine <=> Succinate + L-Cystathionine. O-Succinyl-L-homoserine + L-Cysteine <=> L-Cystathionine + Succinate (R03260, EC 2.5.1.48). Catalysed by cystathionine gamma-synthase: ccrud_10955.
* Succinate <=> Succinyl-CoA. ATP + Succinate + CoA <=> ADP + Orthophosphate + Succinyl-CoA (R00405, EC 6.2.1.5). Catalysed by succinyl-CoA synthetase alpha subunit: ccrud_11540; succinyl-CoA synthetase beta subunit: ccrud_11545.
* Succinate <=> Fumarate. Quinone + Succinate <=> Hydroquinone + Fumarate (R02164, EC 1.3.5.1). Catalysed by succinate dehydrogenase flavoprotein subunit: sdhA (ccrud_01980); succinate dehydrogenase iron-sulfur subunit: ccrud_01985; succinate dehydrogenase cytochrome b subunit: ccrud_01975.
* Succinate <=> Succinyl-CoA. Succinyl-CoA + Acetate <=> Acetyl-CoA + Succinate (R10343, EC 2.8.3.18). Catalysed by succinyl-CoA:acetate CoA-transferase: ccrud_02690, ccrud_11575.
* L-Threonine <=> 2-Oxobutanoate. L-Threonine <=> 2-Oxobutanoate + Ammonia (R00996, EC 4.3.1.19). Catalysed by threonine dehydratase: ccrud_09300.
* Fe-coproporphyrin III <=> Coproporphyrin III. Fe-coproporphyrin III + 2 H+ <=> Coproporphyrin III + Fe2+ (R11329, EC 4.99.1.9). Catalysed by protoporphyrin/coproporphyrin ferrochelatase: ccrud_07480.
* Aminofructose 6-phosphate <=> Iminoerythrose 4-phosphate. Aminofructose 6-phosphate + D-Ribose 5-phosphate <=> Iminoerythrose 4-phosphate + Sedoheptulose 7-phosphate (R06590, EC 2.2.1.1). Catalysed by transketolase: ccrud_07610.
* AMP <=> ADP. ATP + AMP <=> 2 ADP (R00127, EC 2.7.4.3). Catalysed by adenylate kinase: ccrud_02835.
* IMP <=> 1-(5'-Phosphoribosyl)-5-formamido-4-imidazolecarboxamide. IMP + H2O <=> 1-(5'-Phosphoribosyl)-5-formamido-4-imidazolecarboxamide (R01127, EC 3.5.4.10). Catalysed by phosphoribosylaminoimidazolecarboxamide formyltransferase / IMP cyclohydrolase: ccrud_04255.
* IMP <=> Xanthosine 5'-phosphate. IMP + NAD+ + H2O <=> Xanthosine 5'-phosphate + NADH + H+ (R01130, EC 1.1.1.205). Catalysed by IMP dehydrogenase: ccrud_03075, ccrud_03080.
* Xanthosine 5'-phosphate <=> Xanthine. Xanthosine 5'-phosphate + Diphosphate <=> Xanthine + 5-Phospho-alpha-D-ribose 1-diphosphate (R02142, EC 2.4.2.8). Catalysed by hypoxanthine phosphoribosyltransferase: ccrud_12150.
* Xanthosine 5'-phosphate <=> Xanthosine. Xanthosine 5'-phosphate + H2O <=> Xanthosine + Orthophosphate (R02719, EC 3.1.3.5). Catalysed by 5'-nucleotidase: ccrud_00095, ccrud_01700; 5'-nucleotidase: ccrud_09935.
* Xanthosine <=> Xanthine. Xanthosine + H2O <=> Xanthine + D-Ribose (R02143, EC 3.2.2.1). Catalysed by purine nucleosidase: ccrud_12775.
* L-Asparagine <=> L-Aspartate. L-Asparagine + H2O <=> L-Aspartate + Ammonia (R00485, EC 3.5.1.1). Catalysed by L-asparaginase: ccrud_09380.
* Sulfate <=> Adenylyl sulfate. ATP + Sulfate <=> Diphosphate + Adenylyl sulfate (R00529, EC 2.7.7.4). Catalysed by sulfate adenylyltransferase subunit 1: ccrud_12645; sulfate adenylyltransferase subunit 2: ccrud_12650.
* L-Asparagine <=> L-Aspartate. ATP + L-Aspartate + L-Glutamine + H2O <=> AMP + Diphosphate + L-Asparagine + L-Glutamate (R00578, EC 6.3.5.4). Catalysed by asparagine synthase (glutamine-hydrolysing): ccrud_09635.
* (S)-Lactate <=> Pyruvate. (S)-Lactate + NAD+ <=> Pyruvate + NADH + H+ (R00703, EC 1.1.1.27). Catalysed by L-lactate dehydrogenase: ccrud_13265.
* Ethanol <=> Acetaldehyde. Ethanol + NADP+ <=> Acetaldehyde + NADPH + H+ (R00746, EC 1.1.1.2). Catalysed by alcohol dehydrogenase (NADP+): ccrud_01705.
* Ethanol <=> Acetaldehyde. Ethanol + NAD+ <=> Acetaldehyde + NADH + H+ (R00754, EC 1.1.1.1). Catalysed by alcohol dehydrogenase, propanol-preferring: ccrud_12620.
* 5-Phosphoribosylamine <=> 5-Phospho-alpha-D-ribose 1-diphosphate. 5-Phosphoribosylamine + Diphosphate + L-Glutamate <=> L-Glutamine + 5-Phospho-alpha-D-ribose 1-diphosphate + H2O (R01072, EC 2.4.2.14). Catalysed by amidophosphoribosyltransferase: ccrud_11650.
* L-Leucine <=> 4-Methyl-2-oxopentanoate. L-Leucine + 2-Oxoglutarate <=> 4-Methyl-2-oxopentanoate + L-Glutamate (R01090, EC 2.6.1.42). Catalysed by branched-chain amino acid aminotransferase: ccrud_09700.
* beta-D-Glucose <=> beta-D-Glucose 6-phosphate. ATP + beta-D-Glucose <=> ADP + beta-D-Glucose 6-phosphate (R01600, EC 2.7.1.2). Catalysed by glucokinase: ccrud_09580, ccrud_11940.
* beta-D-Glucose <=> beta-D-Glucose 6-phosphate. Polyphosphate + beta-D-Glucose <=> Polyphosphate + beta-D-Glucose 6-phosphate (R02187, EC 2.7.1.63). Catalysed by polyphosphate glucokinase: ccrud_08225.
* Apo-[acyl-carrier protein] <=> Acyl-carrier protein. CoA + Apo-[acyl-carrier protein] <=> Adenosine 3',5'-bisphosphate + Acyl-carrier protein (R01625, EC 2.7.8.7). Catalysed by holo-[acyl-carrier protein] synthase: ccrud_11195.
* alpha-D-Glucose <=> alpha-D-Glucose 6-phosphate. ATP + alpha-D-Glucose <=> ADP + alpha-D-Glucose 6-phosphate (R01786, EC 2.7.1.2). Catalysed by glucokinase: ccrud_09580, ccrud_11940.
* alpha-D-Glucose <=> alpha-D-Glucose 6-phosphate. Polyphosphate + alpha-D-Glucose <=> Polyphosphate + alpha-D-Glucose 6-phosphate (R02189, EC 2.7.1.63). Catalysed by polyphosphate glucokinase: ccrud_08225.
* N-Acetylornithine <=> N-Acetyl-L-glutamate 5-semialdehyde. N-Acetylornithine + 2-Oxoglutarate <=> N-Acetyl-L-glutamate 5-semialdehyde + L-Glutamate (R02283, EC 2.6.1.11). Catalysed by acetylornithine/N-succinyldiaminopimelate aminotransferase: argD (ccrud_06695).
* Prunasin <=> Mandelonitrile. Prunasin + H2O <=> Mandelonitrile + D-Glucose (R02558, EC 3.2.1.21). Catalysed by beta-glucosidase: ccrud_01650.
* (R,R)-Butane-2,3-diol <=> (R)-Acetoin. (R,R)-Butane-2,3-diol + NAD+ <=> (R)-Acetoin + NADH + H+ (R02946, EC 1.1.1.4). Catalysed by meso-butanediol dehydrogenase / (S,S)-butanediol dehydrogenase / diacetyl reductase: ccrud_12040.
* Prunasin <=> Amygdalin. Prunasin + D-Glucose <=> Amygdalin + H2O (R02985, EC 3.2.1.21). Catalysed by beta-glucosidase: ccrud_01650.
* (S,S)-Butane-2,3-diol <=> (S)-Acetoin. (S,S)-Butane-2,3-diol + NAD+ <=> (S)-Acetoin + NADH + H+ (R03707, EC 1.1.1.76). Catalysed by meso-butanediol dehydrogenase / (S,S)-butanediol dehydrogenase / diacetyl reductase: ccrud_12040.
* 5-Phosphoribosylamine <=> 5'-Phosphoribosylglycinamide. ATP + 5-Phosphoribosylamine + Glycine <=> ADP + Orthophosphate + 5'-Phosphoribosylglycinamide (R04144, EC 6.3.4.13). Catalysed by phosphoribosylamine---glycine ligase: ccrud_11725.
* 5'-Phosphoribosylglycinamide <=> 5'-Phosphoribosyl-N-formylglycinamide. 10-Formyltetrahydrofolate + 5'-Phosphoribosylglycinamide <=> Tetrahydrofolate + 5'-Phosphoribosyl-N-formylglycinamide (R04325, EC 2.1.2.2). Catalysed by phosphoribosylglycinamide formyltransferase 1: ccrud_04250.
* 5'-Phosphoribosyl-N-formylglycinamide <=> 2-(Formamido)-N1-(5'-phosphoribosyl)acetamidine. ATP + 5'-Phosphoribosyl-N-formylglycinamide + L-Glutamine + H2O <=> ADP + Orthophosphate + 2-(Formamido)-N1-(5'-phosphoribosyl)acetamidine + L-Glutamate (R04463, EC 6.3.5.3). Catalysed by phosphoribosylformylglycinamidine synthase subunit PurS: ccrud_11680; phosphoribosylformylglycinamidine synthase subunit PurQ / glutaminase: ccrud_11675; phosphoribosylformylglycinamidine synthase subunit PurL: ccrud_11670.
* 2-(Formamido)-N1-(5'-phosphoribosyl)acetamidine <=> Aminoimidazole ribotide. ATP + 2-(Formamido)-N1-(5'-phosphoribosyl)acetamidine <=> ADP + Orthophosphate + Aminoimidazole ribotide (R04208, EC 6.3.3.1). Catalysed by phosphoribosylformylglycinamidine cyclo-ligase: ccrud_11645.
* Aminoimidazole ribotide <=> 5-Carboxyamino-1-(5-phospho-D-ribosyl)imidazole. ATP + Aminoimidazole ribotide + HCO3- <=> ADP + Orthophosphate + 5-Carboxyamino-1-(5-phospho-D-ribosyl)imidazole (R07404, EC 6.3.4.18). Catalysed by 5-(carboxyamino)imidazole ribonucleotide synthase: ccrud_03505.
* 5-Carboxyamino-1-(5-phospho-D-ribosyl)imidazole <=> 1-(5-Phospho-D-ribosyl)-5-amino-4-imidazolecarboxylate (R07405, EC 5.4.99.18). Catalysed by 5-(carboxyamino)imidazole ribonucleotide mutase: ccrud_03520.
* 1-(5-Phospho-D-ribosyl)-5-amino-4-imidazolecarboxylate <=> 1-(5'-Phosphoribosyl)-5-amino-4-(N-succinocarboxamide)-imidazole. ATP + 1-(5-Phospho-D-ribosyl)-5-amino-4-imidazolecarboxylate + L-Aspartate <=> ADP + Orthophosphate + 1-(5'-Phosphoribosyl)-5-amino-4-(N-succinocarboxamide)-imidazole (R04591, EC 6.3.2.6). Catalysed by phosphoribosylaminoimidazole-succinocarboxamide synthase: ccrud_11710.
* 1-(5'-Phosphoribosyl)-5-amino-4-(N-succinocarboxamide)-imidazole <=> 1-(5'-Phosphoribosyl)-5-amino-4-imidazolecarboxamide. 1-(5'-Phosphoribosyl)-5-amino-4-(N-succinocarboxamide)-imidazole <=> Fumarate + 1-(5'-Phosphoribosyl)-5-amino-4-imidazolecarboxamide (R04559, EC 4.3.2.2). Catalysed by adenylosuccinate lyase: ccrud_11715.
* 1-(5'-Phosphoribosyl)-5-amino-4-imidazolecarboxamide <=> 1-(5'-Phosphoribosyl)-5-formamido-4-imidazolecarboxamide. 10-Formyltetrahydrofolate + 1-(5'-Phosphoribosyl)-5-amino-4-imidazolecarboxamide <=> Tetrahydrofolate + 1-(5'-Phosphoribosyl)-5-formamido-4-imidazolecarboxamide (R04560, EC 2.1.2.3). Catalysed by phosphoribosylaminoimidazolecarboxamide formyltransferase / IMP cyclohydrolase: ccrud_04255.
* 5'-Phosphoribosylglycinamide <=> 5'-Phosphoribosyl-N-formylglycinamide. Formate + ATP + 5'-Phosphoribosylglycinamide <=> ADP + Orthophosphate + 5'-Phosphoribosyl-N-formylglycinamide (R06974, EC 6.3.1.21). Catalysed by phosphoribosylglycinamide formyltransferase 2: ccrud_12465.
* 2-Octaprenyl-6-methoxy-1,4-benzoquinone <=> 2-Octaprenyl-3-methyl-6-methoxy-1,4-benzoquinone. 2-Octaprenyl-6-methoxy-1,4-benzoquinone + S-Adenosyl-L-methionine <=> 2-Octaprenyl-3-methyl-6-methoxy-1,4-benzoquinone + S-Adenosyl-L-homocysteine (R04990). Catalysed by demethylmenaquinone methyltransferase / 2-methoxy-6-polyprenyl-1,4-benzoquinol methylase: ccrud_02450.
* meso-2,3-Butanediol <=> (R)-Acetoin. meso-2,3-Butanediol + NAD+ <=> (R)-Acetoin + NADH + H+ (R10505, EC 1.1.1.-). Catalysed by meso-butanediol dehydrogenase / (S,S)-butanediol dehydrogenase / diacetyl reductase: ccrud_12040.
* Very-long-chain acyl-CoA <=> Very-long-chain alpha-carboxyacyl-CoA. ATP + Very-long-chain acyl-CoA + HCO3- <=> ADP + Orthophosphate + Very-long-chain alpha-carboxyacyl-CoA (R13256, EC 6.4.1.-). Catalysed by acetyl-CoA/propionyl-CoA/long-chain acyl-CoA carboxylase, biotin carboxylase, biotin carboxyl carrier protein: ccrud_03450; long-chain acyl-CoA carboxylase carboxyl transferase subunit: ccrud_13060; propionyl-CoA/long-chain acyl-CoA carboxylase carboxyl transferase subunit: ccrud_03485, ccrud_03490; acyl-CoA carboxylase epsilon subunit: ccrud_03480.
* Meromycolic acid <=> Meromycoloyl-[acp Pks13]. ATP + Meromycolic acid + Acyl-carrier protein <=> AMP + Diphosphate + Meromycoloyl-[acp Pks13] (R13274, EC 6.2.1.-). Catalysed by fatty acyl-AMP ligase FadD32: ccrud_13070.
* Trehalose mycolic-beta-ketoester <=> Trehalose monomycolate. Trehalose monomycolate + NADP+ <=> Trehalose mycolic-beta-ketoester + NADPH + H+ (R13276). Catalysed by mycolic acid reductase: ccrud_11095.
* Trehalose monomycolate <=> Trehalose dimycolate + alpha,alpha-Trehalose. 2 Trehalose monomycolate <=> alpha,alpha-Trehalose + Trehalose dimycolate (R13277, EC 2.3.1.122). Catalysed by diacylglycerol O-acyltransferase / trehalose O-mycolyltransferase / mycolyltransferase Ag85: ccrud_13100.
* Links Sinigrin and Sinigrin-6-phosphate. Sinigrin + Protein N(pi)-phospho-L-histidine <=> Sinigrin-6-phosphate + Protein histidine (R13791, EC 2.7.1.-). Catalysed by beta-glucoside PTS system EIICBA component: ccrud_06545, ccrud_12205, ccrud_12825.
* UDP-glucose <=> D-Glucose 1-phosphate. UTP + D-Glucose 1-phosphate <=> Diphosphate + UDP-glucose (R00289, EC 2.7.7.9). Catalysed by UTP--glucose-1-phosphate uridylyltransferase: ccrud_01950, ccrud_04355.
* Sucrose <=> D-Fructose. Sucrose + H2O <=> D-Fructose + D-Glucose (R00801, EC 3.2.1.20, 3.2.1.26). Catalysed by alpha-glucosidase: ccrud_10830; beta-fructofuranosidase: ccrud_05385, ccrud_11920.
* UDP-glucose <=> alpha,alpha'-Trehalose 6-phosphate. UDP-glucose + alpha-D-Glucose 6-phosphate <=> UDP + alpha,alpha'-Trehalose 6-phosphate (R02737, EC 2.4.1.15). Catalysed by trehalose 6-phosphate synthase: ccrud_11845.
* alpha,alpha'-Trehalose 6-phosphate <=> alpha,alpha-Trehalose. alpha,alpha'-Trehalose 6-phosphate + H2O <=> alpha,alpha-Trehalose + Orthophosphate (R02778, EC 3.1.3.12). Catalysed by trehalose 6-phosphate phosphatase: ccrud_11855.
* Prephytoene diphosphate <=> all-trans-Phytoene + Diphosphate (R07270, EC 2.5.1.32). Catalysed by 15-cis-phytoene synthase: ccrud_10810.
* Enzyme N6-(dihydrolipoyl)lysine + NAD+ <=> Enzyme N6-(lipoyl)lysine + NADH + H+ (R07618, EC 1.8.1.4). Catalysed by dihydrolipoyl dehydrogenase: ccrud_01945.
* Sinigrin-6-phosphate + H2O <=> Allyl isothiocyanate + Sulfate + D-Glucose 6-phosphate (R13792, EC 3.2.1.86). Catalysed by 6-phospho-beta-glucosidase: ccrud_12200, ccrud_12820.

## Other genes on the map
* ccrud_13065: polyketide synthase [K12437]

## Modules complete in this genome
* Valine/isoleucine biosynthesis, pyruvate => valine / 2-oxobutanoate => isoleucine (M00019)
* Cysteine biosynthesis, serine => cysteine (M00021)
* Shikimate pathway, phosphoenolpyruvate + erythrose-4P => chorismate (M00022)
* Tryptophan biosynthesis, chorismate => tryptophan (M00023)
* C10-C20 isoprenoid biosynthesis, bacteria (M00364)
* C10-C20 isoprenoid biosynthesis, archaea (M00365)
* Histidine biosynthesis, PRPP => histidine (M00026)
* Glyoxylate cycle (M00012)
* Pantothenate biosynthesis, valine/L-aspartate => pantothenate (M00119)
* Threonine biosynthesis, aspartate => homoserine => threonine (M00018)
* C5 isoprenoid biosynthesis, non-mevalonate pathway (M00096)
* Leucine biosynthesis, 2-oxoisovalerate => 2-oxoisocaproate (M00432)
* dTDP-L-Rha biosynthesis, Glc-1P => dTDP-L-Rha (M00793)

## Related pathways
* Glycolysis / Gluconeogenesis; Citrate cycle (TCA cycle); Pentose phosphate pathway; Ascorbate and aldarate metabolism; Mycolic acid biosynthesis; Ubiquinone and other terpenoid-quinone biosynthesis; Arginine biosynthesis; Purine metabolism; Alanine, aspartate and glutamate metabolism; Glycine, serine and threonine metabolism; Monobactam biosynthesis; Cysteine and methionine metabolism; Valine, leucine and isoleucine degradation; Valine, leucine and isoleucine biosynthesis; Lysine biosynthesis; Carbapenem biosynthesis; Histidine metabolism; Tryptophan metabolism; Phenylalanine, tyrosine and tryptophan biosynthesis; Novobiocin biosynthesis; Cyanoamino acid metabolism; Starch and sucrose metabolism; Streptomycin biosynthesis; Polyketide sugar unit biosynthesis; Acarbose and validamycin biosynthesis; Glycerophospholipid metabolism; Glyoxylate and dicarboxylate metabolism; Butanoate metabolism; Riboflavin metabolism; Pantothenate and CoA biosynthesis; Porphyrin metabolism; Terpenoid backbone biosynthesis; Carotenoid biosynthesis; Biosynthesis of various antibiotics; Biosynthesis of various plant secondary metabolites; Biosynthesis of siderophore group nonribosomal peptides
